De Novo Triacylglycerol Biosynthesis TG(22:0/20:4(5Z,8Z,11Z,14Z)/20:3(5Z,8Z,11Z)) (PW135909)

Organism: Mus musculus
Category: Metabolic
Propagated by homology from PW020734

Reactions among these elements:
1. Dihydroxyacetone phosphate + NADH => Glycerol 3-phosphate + NAD; catalysed by Glycerol-3-phosphate dehydrogenase [NAD(+)], cytoplasmic (Gpd1)
2. Docosanoyl-CoA + Glycerol 3-phosphate => Coenzyme A + LysoPA(22:0/0:0); catalysed by Glycerol-3-phosphate acyltransferase (Gpam)
3. LysoPA(22:0/0:0) + Arachidonyl-CoA => Coenzyme A + PA(22:0/20:4(5Z,8Z,11Z,14Z)); catalysed by 1-Acyl-sn-glycerol-3-phosphate acyltransferase
4. PA(22:0/20:4(5Z,8Z,11Z,14Z)) + Water => DG(22:0/20:4(5Z,8Z,11Z,14Z)/0:0) + Phosphate; catalysed by Phosphatidate phosphatase
5. DG(22:0/20:4(5Z,8Z,11Z,14Z)/0:0) + Meadoyl-CoA => TG(22:0/20:4(5Z,8Z,11Z,14Z)/20:3(5Z,8Z,11Z)) + Coenzyme A; catalysed by Diacylglycerol O-acyltransferase

Proteins:
Glycerol-3-phosphate dehydrogenase [NAD(+)], cytoplasmic (Gpd1, P13707)

Metabolites:
Arachidonyl-CoA; Coenzyme A; DG(22:0/20:4(5Z,8Z,11Z,14Z)/0:0); Dihydroxyacetone phosphate; Docosanoyl-CoA; Glycerol 3-phosphate; Hydrogen Ion; LysoPA(22:0/0:0); Meadoyl-CoA; NAD; NADH; PA(22:0/20:4(5Z,8Z,11Z,14Z)); Phosphate; TG(22:0/20:4(5Z,8Z,11Z,14Z)/20:3(5Z,8Z,11Z)); Water

Summary:
A triglyceride (TG, triacylglycerol, TAG, or triacylglyceride) is an ester derived from glycerol and three fatty acids. Triglycerides are the main constituents of body fat in humans and other animals, as well as vegetable fat. They are also present in the blood to enable the bidirectional transference of adipose fat and blood glucose from the liver, and are a major component of human skin oils. (Wikipedia) De novo biosynthesis of triglycerides is also known as the phosphatidic acid pathway, and it is mainly associated with the liver and adipose tissue. All membrane-localized enzymes are coloured dark green in the image. First, dihydroxyacetone phosphate (or glycerone phosphate) from glycolysis is used by the cytosolic enzyme glycerol-3-phosphate dehydrogenase [NAD(+)] to synthesize sn-glycerol 3-phosphate. Second, the mitochondrial outer membrane enzyme glycerol-3-phosphate acyltransferase esterifies an acyl-group to the sn-1 position of sn-glycerol 3-phosphate to form 1-acyl-sn-glycerol 3-phosphate (lysophosphatidic acid or LPA). The next three steps are localized to the endoplasmic reticulum membrane. The enzyme 1-acyl-sn-glycerol-3-phosphate acyltransferase converts LPA into phosphatidic acid (1,2-diacyl-sn-glycerol 3-phosphate) by esterifying an acyl-group to the sn-2 position of the glycerol backbone. Next, magnesium-dependent phosphatidate phosphatase catalyzes the conversion of phosphatidic acid into diacylglycerol. Last, the enzyme diacylglycerol O-acyltransferase synthesizes triacylglycerol from diacylglycerol and a fatty acyl-CoA.